Biosynthesis of secondary metabolites - Thermothielavioides terrestris (part 1 of 3)
KEGG pathway ttt01110
Organism: Thermothielavioides terrestris (Eukaryotes > Fungi > Ascomycetes > Sordariomycetes)
Derived from the reference map by orthology, which does not show that the pathway is active here.
Class: Pathway map

[Ergocalciferol biosynthesis, FPP => ergosterol/ergocalciferol (module M00102, complete in this genome)]
1) trans,trans-Farnesyl diphosphate <=> Presqualene diphosphate. 2 trans,trans-Farnesyl diphosphate <=> Diphosphate + Presqualene diphosphate (R00702, EC 2.5.1.21). Catalysed by farnesyl-diphosphate farnesyltransferase: THITE_76823.
2) Presqualene diphosphate <=> Squalene. Presqualene diphosphate + NADPH + H+ <=> Diphosphate + Squalene + NADP+ (R02872, EC 2.5.1.21). Catalysed by farnesyl-diphosphate farnesyltransferase: THITE_76823.
3) Squalene <=> (S)-2,3-Epoxysqualene. Squalene + Oxygen + [Reduced NADPH---hemoprotein reductase] <=> (S)-2,3-Epoxysqualene + [Oxidized NADPH---hemoprotein reductase] + H2O (R02874, EC 1.14.14.17). Catalysed by squalene monooxygenase: THITE_165536, THITE_2115532.
4) (S)-2,3-Epoxysqualene <=> Lanosterol (R03199, EC 5.4.99.7). Catalysed by lanosterol synthase: THITE_129749.
5) Lanosterol <=> 4,4-Dimethyl-5alpha-cholesta-8,14,24-trien-3beta-ol. Lanosterol + 3 [Reduced NADPH---hemoprotein reductase] + 3 Oxygen <=> 4,4-Dimethyl-5alpha-cholesta-8,14,24-trien-3beta-ol + Formate + 3 [Oxidized NADPH---hemoprotein reductase] + 4 H2O (R05640, EC 1.14.14.154). Catalysed by sterol 14alpha-demethylase: THITE_135170.
6) 4,4-Dimethyl-5alpha-cholesta-8,14,24-trien-3beta-ol <=> 14-Demethyllanosterol. 14-Demethyllanosterol + NADP+ <=> 4,4-Dimethyl-5alpha-cholesta-8,14,24-trien-3beta-ol + NADPH + H+ (R05639, EC 1.3.1.70). Catalysed by Delta14-sterol reductase: THITE_155704.
7) 14-Demethyllanosterol <=> 4alpha-Methylzymosterol-4-carboxylate. 14-Demethyllanosterol + 6 Ferrocytochrome b5 + 3 Oxygen + 6 H+ <=> 4alpha-Methylzymosterol-4-carboxylate + 6 Ferricytochrome b5 + 4 H2O (R07509, EC 1.14.18.9). Catalysed by methylsterol monooxygenase: THITE_125790.
8) 4alpha-Methylzymosterol-4-carboxylate <=> 3-Keto-4-methylzymosterol. 4alpha-Methylzymosterol-4-carboxylate + NADP+ <=> 3-Keto-4-methylzymosterol + NADPH + H+ + CO2 (R07494, EC 1.1.1.170). Catalysed by sterol-4alpha-carboxylate 3-dehydrogenase (decarboxylating): THITE_129164.
9) 3-Keto-4-methylzymosterol <=> 4alpha-Methylzymosterol. 3-Keto-4-methylzymosterol + NADPH + H+ <=> 4alpha-Methylzymosterol + NADP+ (R07495, EC 1.1.1.270). Catalysed by 3-keto steroid reductase: THITE_164350.
10) 4alpha-Methylzymosterol <=> 4alpha-Carboxy-5alpha-cholesta-8,24-dien-3beta-ol. 4alpha-Methylzymosterol + 6 Ferrocytochrome b5 + 3 Oxygen + 6 H+ <=> 4alpha-Carboxy-5alpha-cholesta-8,24-dien-3beta-ol + 6 Ferricytochrome b5 + 4 H2O (R12403, EC 1.14.18.9). Catalysed by methylsterol monooxygenase: THITE_125790.
11) 4alpha-Carboxy-5alpha-cholesta-8,24-dien-3beta-ol <=> Zymosterone. 4alpha-Carboxy-5alpha-cholesta-8,24-dien-3beta-ol + NADP+ <=> Zymosterone + NADPH + H+ + CO2 (R12404, EC 1.1.1.170). Catalysed by sterol-4alpha-carboxylate 3-dehydrogenase (decarboxylating): THITE_129164.
12) Zymosterone <=> Zymosterol. Zymosterone + NADPH + H+ <=> Zymosterol + NADP+ (R12405, EC 1.1.1.270). Catalysed by 3-keto steroid reductase: THITE_164350.
13) Zymosterol <=> Fecosterol. S-Adenosyl-L-methionine + Zymosterol <=> S-Adenosyl-L-homocysteine + Fecosterol (R04427, EC 2.1.1.41). Catalysed by sterol 24-C-methyltransferase: THITE_68084.
14) Fecosterol <=> Episterol (R07497). Catalysed by C-8 sterol isomerase: THITE_70538.
15) Episterol <=> 5-Dehydroepisterol. Episterol + 2 Ferrocytochrome b5 + Oxygen + 2 H+ <=> 5-Dehydroepisterol + 2 Ferricytochrome b5 + 2 H2O (R07491, EC 1.14.19.20). Catalysed by Delta7-sterol 5-desaturase: THITE_64954.
16) 5-Dehydroepisterol <=> Ergosta-5,7,22,24(28)-tetraen-3beta-ol. 5-Dehydroepisterol + NADPH + H+ + Oxygen <=> Ergosta-5,7,22,24(28)-tetraen-3beta-ol + NADP+ + 2 H2O (R07506, EC 1.14.19.41). Catalysed by sterol 22-desaturase: THITE_128412.
17) Ergosta-5,7,22,24(28)-tetraen-3beta-ol <=> Ergosterol. Ergosterol + NADP+ <=> Ergosta-5,7,22,24(28)-tetraen-3beta-ol + NADPH + H+ (R05641, EC 1.3.1.71). Catalysed by Delta24(24(1))-sterol reductase: THITE_112329.
18) Ergosterol => Vitamin D2. Ergosterol + hn <=> Vitamin D2 (R03677). Non-enzymatic.

[Valine/isoleucine biosynthesis, pyruvate => valine / 2-oxobutanoate => isoleucine (module M00019, complete in this genome)]
1) Pyruvate <=> (S)-2-Acetolactate. (S)-2-Acetolactate + CO2 <=> 2 Pyruvate (R00226, EC 2.2.1.6). Catalysed by acetolactate synthase I/II/III large subunit: THITE_2116061; acetolactate synthase I/III small subunit: THITE_2171659.
2) (S)-2-Acetolactate <=> 3-Hydroxy-3-methyl-2-oxobutanoic acid (R05071, EC 1.1.1.86). Catalysed by ketol-acid reductoisomerase: THITE_2169158.
3) 3-Hydroxy-3-methyl-2-oxobutanoic acid <=> (R)-2,3-Dihydroxy-3-methylbutanoate. (R)-2,3-Dihydroxy-3-methylbutanoate + NADP+ <=> 3-Hydroxy-3-methyl-2-oxobutanoic acid + NADPH + H+ (R04440, EC 1.1.1.86). Catalysed by ketol-acid reductoisomerase: THITE_2169158.
Alternative to steps 2-3: (S)-2-Acetolactate => (R)-2,3-Dihydroxy-3-methylbutanoate. (R)-2,3-Dihydroxy-3-methylbutanoate + NADP+ <=> (S)-2-Acetolactate + NADPH + H+ (R04439, EC 1.1.1.86). Catalysed by ketol-acid reductoisomerase: THITE_2169158.
4) (R)-2,3-Dihydroxy-3-methylbutanoate <=> 3-Methyl-2-oxobutanoic acid. (R)-2,3-Dihydroxy-3-methylbutanoate <=> 3-Methyl-2-oxobutanoic acid + H2O (R04441, EC 4.2.1.9). Catalysed by dihydroxy-acid dehydratase: THITE_122312, THITE_2108104.
5) 3-Methyl-2-oxobutanoic acid <=> L-Valine. L-Valine + 2-Oxoglutarate <=> 3-Methyl-2-oxobutanoic acid + L-Glutamate (R01214, EC 2.6.1.42). Catalysed by branched-chain amino acid aminotransferase: THITE_162912, THITE_2110191, THITE_2122287.
6) New starting compound: 2-Oxobutanoate <=> (S)-2-Aceto-2-hydroxybutanoate. Pyruvate + 2-Oxobutanoate <=> (S)-2-Aceto-2-hydroxybutanoate + CO2 (R08648, EC 2.2.1.6). Catalysed by acetolactate synthase I/II/III large subunit: THITE_2116061; acetolactate synthase I/III small subunit: THITE_2171659.
7) (S)-2-Aceto-2-hydroxybutanoate <=> (R)-3-Hydroxy-3-methyl-2-oxopentanoate (R05069, EC 1.1.1.86). Catalysed by ketol-acid reductoisomerase: THITE_2169158.
8) (R)-3-Hydroxy-3-methyl-2-oxopentanoate <=> (R)-2,3-Dihydroxy-3-methylpentanoate. (R)-2,3-Dihydroxy-3-methylpentanoate + NADP+ <=> (R)-3-Hydroxy-3-methyl-2-oxopentanoate + NADPH + H+ (R05068, EC 1.1.1.86). Catalysed by ketol-acid reductoisomerase: THITE_2169158.
9) (R)-2,3-Dihydroxy-3-methylpentanoate <=> (S)-3-Methyl-2-oxopentanoic acid. (R)-2,3-Dihydroxy-3-methylpentanoate <=> (S)-3-Methyl-2-oxopentanoic acid + H2O (R05070, EC 4.2.1.9). Catalysed by dihydroxy-acid dehydratase: THITE_122312, THITE_2108104.
10) (S)-3-Methyl-2-oxopentanoic acid <=> L-Isoleucine. L-Isoleucine + 2-Oxoglutarate <=> (S)-3-Methyl-2-oxopentanoic acid + L-Glutamate (R02199, EC 2.6.1.42). Catalysed by branched-chain amino acid aminotransferase: THITE_162912, THITE_2110191, THITE_2122287.

[Histidine biosynthesis, PRPP => histidine (module M00026, complete in this genome)]
1) 5-Phospho-alpha-D-ribose 1-diphosphate <=> 1-(5-Phospho-D-ribosyl)-ATP. 1-(5-Phospho-D-ribosyl)-ATP + Diphosphate <=> ATP + 5-Phospho-alpha-D-ribose 1-diphosphate (R01071, EC 2.4.2.17). Catalysed by ATP phosphoribosyltransferase: THITE_2113355.
2) 1-(5-Phospho-D-ribosyl)-ATP <=> Phosphoribosyl-AMP. 1-(5-Phospho-D-ribosyl)-ATP + H2O <=> Phosphoribosyl-AMP + Diphosphate (R04035, EC 3.6.1.31). Catalysed by phosphoribosyl-ATP pyrophosphohydrolase / phosphoribosyl-AMP cyclohydrolase / histidinol dehydrogenase: THITE_2113599.
3) Phosphoribosyl-AMP <=> 5-(5-Phospho-D-ribosylaminoformimino)-1-(5-phosphoribosyl)-imidazole-4-carboxamide. Phosphoribosyl-AMP + H2O <=> 5-(5-Phospho-D-ribosylaminoformimino)-1-(5-phosphoribosyl)-imidazole-4-carboxamide (R04037, EC 3.5.4.19). Catalysed by phosphoribosyl-ATP pyrophosphohydrolase / phosphoribosyl-AMP cyclohydrolase / histidinol dehydrogenase: THITE_2113599.
4) 5-(5-Phospho-D-ribosylaminoformimino)-1-(5-phosphoribosyl)-imidazole-4-carboxamide <=> N-(5'-Phospho-D-1'-ribulosylformimino)-5-amino-1-(5''-phospho-D-ribosyl)-4-imidazolecarboxamide (R04640, EC 5.3.1.16). Catalysed by phosphoribosylformimino-5-aminoimidazole carboxamide ribotide isomerase: THITE_2119446.
5) N-(5'-Phospho-D-1'-ribulosylformimino)-5-amino-1-(5''-phospho-D-ribosyl)-4-imidazolecarboxamide <=> D-erythro-1-(Imidazol-4-yl)glycerol 3-phosphate. N-(5'-Phospho-D-1'-ribulosylformimino)-5-amino-1-(5''-phospho-D-ribosyl)-4-imidazolecarboxamide + L-Glutamine <=> D-erythro-1-(Imidazol-4-yl)glycerol 3-phosphate + 1-(5'-Phosphoribosyl)-5-amino-4-imidazolecarboxamide + L-Glutamate (R04558, EC 4.3.2.10). Catalysed by imidazole glycerol-phosphate synthase: THITE_2109223.
6) D-erythro-1-(Imidazol-4-yl)glycerol 3-phosphate <=> 3-(Imidazol-4-yl)-2-oxopropyl phosphate. D-erythro-1-(Imidazol-4-yl)glycerol 3-phosphate <=> 3-(Imidazol-4-yl)-2-oxopropyl phosphate + H2O (R03457, EC 4.2.1.19). Catalysed by imidazoleglycerol-phosphate dehydratase: THITE_2106862.
7) 3-(Imidazol-4-yl)-2-oxopropyl phosphate <=> L-Histidinol phosphate. L-Histidinol phosphate + 2-Oxoglutarate <=> 3-(Imidazol-4-yl)-2-oxopropyl phosphate + L-Glutamate (R03243, EC 2.6.1.9). Catalysed by histidinol-phosphate aminotransferase: THITE_2122549.
8) L-Histidinol phosphate <=> L-Histidinol. L-Histidinol phosphate + H2O <=> L-Histidinol + Orthophosphate (R03013, EC 3.1.3.15). Catalysed by histidinol-phosphatase (PHP family): THITE_2122512.
9) L-Histidinol <=> L-Histidinal. L-Histidinol + NAD+ <=> L-Histidinal + NADH + H+ (R03012, EC 1.1.1.23). Catalysed by phosphoribosyl-ATP pyrophosphohydrolase / phosphoribosyl-AMP cyclohydrolase / histidinol dehydrogenase: THITE_2113599.
10) L-Histidinal <=> L-Histidine. L-Histidinal + H2O + NAD+ <=> L-Histidine + NADH + H+ (R01163, EC 1.1.1.23). Catalysed by phosphoribosyl-ATP pyrophosphohydrolase / phosphoribosyl-AMP cyclohydrolase / histidinol dehydrogenase: THITE_2113599.

[Heme biosynthesis, animals and fungi, glycine => heme (module M00868, complete in this genome)]
1) Glycine <=> 5-Aminolevulinate. Succinyl-CoA + Glycine <=> 5-Aminolevulinate + CoA + CO2 (R00830, EC 2.3.1.37). Catalysed by 5-aminolevulinate synthase: THITE_2119559.
2) 5-Aminolevulinate <=> Porphobilinogen. 2 5-Aminolevulinate <=> Porphobilinogen + 2 H2O (R00036, EC 4.2.1.24). Catalysed by porphobilinogen synthase: THITE_2106520.
3) Porphobilinogen <=> Hydroxymethylbilane. 4 Porphobilinogen + H2O <=> Hydroxymethylbilane + 4 Ammonia (R00084, EC 2.5.1.61). Catalysed by hydroxymethylbilane synthase: THITE_2107735.
4) Hydroxymethylbilane <=> Uroporphyrinogen III. Hydroxymethylbilane <=> Uroporphyrinogen III + H2O (R03165, EC 4.2.1.75). Catalysed by uroporphyrinogen-III synthase: THITE_2116724.
5) Uroporphyrinogen III <=> Coproporphyrinogen III. Uroporphyrinogen III <=> Coproporphyrinogen III + 4 CO2 (R03197, EC 4.1.1.37). Catalysed by uroporphyrinogen decarboxylase: THITE_2121815.
6) Coproporphyrinogen III <=> Protoporphyrinogen IX. Coproporphyrinogen III + Oxygen <=> Protoporphyrinogen IX + 2 CO2 + 2 H2O (R03220, EC 1.3.3.3). Catalysed by coproporphyrinogen III oxidase: THITE_2156634.
7) Protoporphyrinogen IX <=> Protoporphyrin. Protoporphyrinogen IX + 3 Oxygen <=> Protoporphyrin + 3 Hydrogen peroxide (R03222, EC 1.3.3.4). Catalysed by protoporphyrinogen/coproporphyrinogen III oxidase: THITE_2121578.
8) Protoporphyrin <=> Heme. Protoporphyrin + Fe2+ <=> Heme + 2 H+ (R00310, EC 4.98.1.1). Catalysed by protoporphyrin/coproporphyrin ferrochelatase: THITE_2115418.

[Shikimate pathway, phosphoenolpyruvate + erythrose-4P => chorismate (module M00022, complete in this genome)]
1) Phosphoenolpyruvate + D-Erythrose 4-phosphate <=> 2-Dehydro-3-deoxy-D-arabino-heptonate 7-phosphate. Phosphoenolpyruvate + D-Erythrose 4-phosphate + H2O <=> 2-Dehydro-3-deoxy-D-arabino-heptonate 7-phosphate + Orthophosphate (R01826, EC 2.5.1.54). Catalysed by 3-deoxy-7-phosphoheptulonate synthase: THITE_2110565, THITE_2113306, THITE_2121177.
2) 2-Dehydro-3-deoxy-D-arabino-heptonate 7-phosphate <=> 3-Dehydroquinate. 2-Dehydro-3-deoxy-D-arabino-heptonate 7-phosphate <=> 3-Dehydroquinate + Orthophosphate (R03083, EC 4.2.3.4). Catalysed by pentafunctional AROM polypeptide: THITE_2124223.
3) 3-Dehydroquinate <=> 3-Dehydroshikimate. 3-Dehydroquinate <=> 3-Dehydroshikimate + H2O (R03084, EC 4.2.1.10). Catalysed by 3-dehydroquinate dehydratase I: THITE_2108979; 3-dehydroquinate dehydratase II: THITE_2116889; pentafunctional AROM polypeptide: THITE_2124223.
4) 3-Dehydroshikimate <=> Shikimate. Shikimate + NADP+ <=> 3-Dehydroshikimate + NADPH + H+ (R02413, EC 1.1.1.25). Catalysed by pentafunctional AROM polypeptide: THITE_2124223.
5) Shikimate <=> Shikimate 3-phosphate. ATP + Shikimate <=> ADP + Shikimate 3-phosphate (R02412, EC 2.7.1.71). Catalysed by pentafunctional AROM polypeptide: THITE_2124223.
6) Shikimate 3-phosphate <=> 5-O-(1-Carboxyvinyl)-3-phosphoshikimate. Phosphoenolpyruvate + Shikimate 3-phosphate <=> Orthophosphate + 5-O-(1-Carboxyvinyl)-3-phosphoshikimate (R03460, EC 2.5.1.19). Catalysed by pentafunctional AROM polypeptide: THITE_2124223.
7) 5-O-(1-Carboxyvinyl)-3-phosphoshikimate <=> Chorismate. 5-O-(1-Carboxyvinyl)-3-phosphoshikimate <=> Chorismate + Orthophosphate (R01714, EC 4.2.3.5). Catalysed by chorismate synthase: THITE_2124650.

[C5 isoprenoid biosynthesis, mevalonate pathway (module M00095, complete in this genome)]
1) Acetyl-CoA <=> Acetoacetyl-CoA. 2 Acetyl-CoA <=> CoA + Acetoacetyl-CoA (R00238, EC 2.3.1.16, 2.3.1.9). Catalysed by acetyl-CoA C-acetyltransferase: THITE_2115011, THITE_2156279; acetyl-CoA acyltransferase 1: THITE_2110329, THITE_2110581, THITE_2116292.
2) Acetoacetyl-CoA + Acetyl-CoA <=> (S)-3-Hydroxy-3-methylglutaryl-CoA. (S)-3-Hydroxy-3-methylglutaryl-CoA + CoA <=> Acetyl-CoA + H2O + Acetoacetyl-CoA (R01978, EC 2.3.3.10). Catalysed by hydroxymethylglutaryl-CoA synthase: THITE_127590.
3) (S)-3-Hydroxy-3-methylglutaryl-CoA <=> (R)-Mevalonate. (R)-Mevalonate + CoA + 2 NADP+ <=> (S)-3-Hydroxy-3-methylglutaryl-CoA + 2 NADPH + 2 H+ (R02082, EC 1.1.1.34). Catalysed by hydroxymethylglutaryl-CoA reductase (NADPH): THITE_135005.
4) (R)-Mevalonate <=> (R)-5-Phosphomevalonate. ATP + (R)-Mevalonate <=> ADP + (R)-5-Phosphomevalonate (R02245, EC 2.7.1.36). Catalysed by mevalonate kinase: THITE_57831.
5) (R)-5-Phosphomevalonate <=> (R)-5-Diphosphomevalonate. ATP + (R)-5-Phosphomevalonate <=> ADP + (R)-5-Diphosphomevalonate (R03245, EC 2.7.4.2). Catalysed by phosphomevalonate kinase: THITE_35750.
6) (R)-5-Diphosphomevalonate <=> Isopentenyl diphosphate. ATP + (R)-5-Diphosphomevalonate <=> ADP + Orthophosphate + Isopentenyl diphosphate + CO2 (R01121, EC 4.1.1.33). Catalysed by diphosphomevalonate decarboxylase: THITE_136252.
7) Isopentenyl diphosphate <=> Dimethylallyl diphosphate (R01123, EC 5.3.3.2). Catalysed by isopentenyl-diphosphate Delta-isomerase: THITE_66557.

[Tryptophan biosynthesis, chorismate => tryptophan (module M00023, complete in this genome)]
1) Chorismate <=> Anthranilate. Chorismate + Ammonia <=> Anthranilate + Pyruvate + H2O (R00985, EC 4.1.3.27). Catalysed by anthranilate synthase component I: THITE_2110937; anthranilate synthase / indole-3-glycerol phosphate synthase / phosphoribosylanthranilate isomerase: THITE_2120278. Alternatively: Chorismate + L-Glutamine <=> Anthranilate + Pyruvate + L-Glutamate (R00986, EC 4.1.3.27). Catalysed by anthranilate synthase component I: THITE_2110937; anthranilate synthase / indole-3-glycerol phosphate synthase / phosphoribosylanthranilate isomerase: THITE_2120278.
2) Anthranilate <=> N-(5-Phospho-D-ribosyl)anthranilate. N-(5-Phospho-D-ribosyl)anthranilate + Diphosphate <=> Anthranilate + 5-Phospho-alpha-D-ribose 1-diphosphate (R01073, EC 2.4.2.18). Catalysed by anthranilate phosphoribosyltransferase: THITE_2114866.
3) N-(5-Phospho-D-ribosyl)anthranilate <=> 1-(2-Carboxyphenylamino)-1-deoxy-D-ribulose 5-phosphate (R03509, EC 5.3.1.24). Catalysed by anthranilate synthase / indole-3-glycerol phosphate synthase / phosphoribosylanthranilate isomerase: THITE_2120278.
4) 1-(2-Carboxyphenylamino)-1-deoxy-D-ribulose 5-phosphate <=> Indoleglycerol phosphate. 1-(2-Carboxyphenylamino)-1-deoxy-D-ribulose 5-phosphate <=> Indoleglycerol phosphate + CO2 + H2O (R03508, EC 4.1.1.48). Catalysed by anthranilate synthase / indole-3-glycerol phosphate synthase / phosphoribosylanthranilate isomerase: THITE_2120278.
5) Indoleglycerol phosphate <=> L-Tryptophan. L-Serine + Indoleglycerol phosphate <=> L-Tryptophan + D-Glyceraldehyde 3-phosphate + H2O (R02722, EC 4.2.1.20). Catalysed by tryptophan synthase: THITE_2124795.

[Glyoxylate cycle (module M00012, complete in this genome)]
1) Acetyl-CoA + Oxaloacetate <=> Citrate. Citrate + CoA <=> Acetyl-CoA + H2O + Oxaloacetate (R00351, EC 2.3.3.1, 2.3.3.5). Catalysed by citrate synthase: THITE_2111261, THITE_2124456.
2) Citrate <=> cis-Aconitate. Citrate <=> cis-Aconitate + H2O (R01325, EC 4.2.1.3). Catalysed by aconitate hydratase: THITE_2155001.
3) cis-Aconitate <=> Isocitrate. Isocitrate <=> cis-Aconitate + H2O (R01900, EC 4.2.1.3). Catalysed by aconitate hydratase: THITE_2155001.
4) Isocitrate <=> Glyoxylate. Isocitrate <=> Succinate + Glyoxylate (R00479, EC 4.1.3.1). Catalysed by isocitrate/methylisocitrate lyase: THITE_2108794, THITE_2111311.
5) Acetyl-CoA + Glyoxylate <=> (S)-Malate. (S)-Malate + CoA <=> Acetyl-CoA + H2O + Glyoxylate (R00472, EC 2.3.3.9). Catalysed by malate synthase: THITE_2111691.
6) (S)-Malate <=> Oxaloacetate. (S)-Malate + NAD+ <=> Oxaloacetate + NADH + H+ (R00342, EC 1.1.1.37). Catalysed by malate dehydrogenase: THITE_2120059, THITE_66001.

[Threonine biosynthesis, aspartate => homoserine => threonine (module M00018, complete in this genome)]
1) L-Aspartate <=> 4-Phospho-L-aspartate. ATP + L-Aspartate <=> ADP + 4-Phospho-L-aspartate (R00480, EC 2.7.2.4). Catalysed by aspartate kinase: THITE_2108279.
2) 4-Phospho-L-aspartate <=> L-Aspartate 4-semialdehyde. L-Aspartate 4-semialdehyde + Orthophosphate + NADP+ <=> 4-Phospho-L-aspartate + NADPH + H+ (R02291, EC 1.2.1.11). Catalysed by aspartate-semialdehyde dehydrogenase: THITE_2112880.
3) L-Aspartate 4-semialdehyde <=> L-Homoserine. L-Homoserine + NAD+ <=> L-Aspartate 4-semialdehyde + NADH + H+ (R01773, EC 1.1.1.3). Catalysed by homoserine dehydrogenase: THITE_2109840. Alternatively: L-Homoserine + NADP+ <=> L-Aspartate 4-semialdehyde + NADPH + H+ (R01775, EC 1.1.1.3). Catalysed by homoserine dehydrogenase: THITE_2109840.
4) L-Homoserine <=> O-Phospho-L-homoserine. ATP + L-Homoserine <=> ADP + O-Phospho-L-homoserine (R01771, EC 2.7.1.39). Catalysed by homoserine kinase: THITE_2108841.
5) O-Phospho-L-homoserine <=> L-Threonine. O-Phospho-L-homoserine + H2O <=> L-Threonine + Orthophosphate (R01466, EC 4.2.3.1). Catalysed by threonine synthase: THITE_2058212.

[Leucine biosynthesis, 2-oxoisovalerate => 2-oxoisocaproate (module M00432, complete in this genome)]
1) 3-Methyl-2-oxobutanoic acid + Acetyl-CoA <=> alpha-Isopropylmalate. alpha-Isopropylmalate + CoA <=> Acetyl-CoA + 3-Methyl-2-oxobutanoic acid + H2O (R01213, EC 2.3.3.13). Catalysed by 2-isopropylmalate synthase: THITE_2111629.
2) alpha-Isopropylmalate <=> (2R,3S)-3-Isopropylmalate. alpha-Isopropylmalate <=> 2-Isopropylmaleate + H2O (R03968, EC 4.2.1.33). Catalysed by 3-isopropylmalate dehydratase: THITE_2115823. Then: (2R,3S)-3-Isopropylmalate <=> 2-Isopropylmaleate + H2O (R04001, EC 4.2.1.33). Catalysed by 3-isopropylmalate dehydratase: THITE_2115823.
3) (2R,3S)-3-Isopropylmalate => 4-Methyl-2-oxopentanoate. (2R,3S)-3-Isopropylmalate + NAD+ <=> (2S)-2-Isopropyl-3-oxosuccinate + NADH + H+ (R04426, EC 1.1.1.85). Catalysed by 3-isopropylmalate dehydrogenase: THITE_2119607. Then: 4-Methyl-2-oxopentanoate + CO2 <=> (2S)-2-Isopropyl-3-oxosuccinate (R01652). Non-enzymatic.

[Phenylalanine biosynthesis, chorismate => phenylpyruvate => phenylalanine (module M00024, complete in this genome)]
1) Chorismate <=> Prephenate (R01715, EC 5.4.99.5). Catalysed by chorismate mutase: THITE_128566.
2) Prephenate <=> Phenylpyruvate. Prephenate <=> Phenylpyruvate + H2O + CO2 (R01373, EC 4.2.1.51). Catalysed by prephenate dehydratase: THITE_2053401.
3) Phenylpyruvate <=> L-Phenylalanine. L-Phenylalanine + 2-Oxoglutarate <=> Phenylpyruvate + L-Glutamate (R00694, EC 2.6.1.1, 2.6.1.5, 2.6.1.57, 2.6.1.9). Catalysed by histidinol-phosphate aminotransferase: THITE_2122549; aromatic amino acid aminotransferase I / 2-aminoadipate transaminase: THITE_2121569; aspartate aminotransferase, cytoplasmic: THITE_2116099; aspartate aminotransferase, mitochondrial: THITE_2097947.

[C10-C20 isoprenoid biosynthesis, non-plant eukaryotes (module M00367, complete in this genome)]
1) Dimethylallyl diphosphate + Isopentenyl diphosphate <=> Geranyl diphosphate. Dimethylallyl diphosphate + Isopentenyl diphosphate <=> Diphosphate + Geranyl diphosphate (R01658, EC 2.5.1.1). Catalysed by farnesyl diphosphate synthase: THITE_133921; geranylgeranyl diphosphate synthase, type III: THITE_2106347.
2) Geranyl diphosphate + Isopentenyl diphosphate <=> trans,trans-Farnesyl diphosphate. Geranyl diphosphate + Isopentenyl diphosphate <=> Diphosphate + trans,trans-Farnesyl diphosphate (R02003, EC 2.5.1.10). Catalysed by farnesyl diphosphate synthase: THITE_133921; geranylgeranyl diphosphate synthase, type III: THITE_2106347.
3) trans,trans-Farnesyl diphosphate + Isopentenyl diphosphate <=> Geranylgeranyl diphosphate. trans,trans-Farnesyl diphosphate + Isopentenyl diphosphate <=> Diphosphate + Geranylgeranyl diphosphate (R02061, EC 2.5.1.29). Catalysed by geranylgeranyl diphosphate synthase, type III: THITE_2106347.

[Ferricrocin biosynthesis, ornithine => ferricrocin (module M01070, complete in this genome)]
1) L-Ornithine => N5-Hydroxy-L-ornithine. L-Ornithine + NADPH + H+ + Oxygen <=> N5-Hydroxy-L-ornithine + NADP+ + H2O (R10789, EC 1.14.13.195, 1.14.13.196). Catalysed by L-ornithine N5-monooxygenase: THITE_2109366.
2) N5-Hydroxy-L-ornithine => N5-Acetyl-N5-hydroxy-L-ornithine. N5-Hydroxy-L-ornithine + Acetyl-CoA <=> N5-Acetyl-N5-hydroxy-L-ornithine + CoA (R13749, EC 2.3.1.-). Catalysed by N5-hydroxyornithine acetyltransferase: THITE_2118120.
3) N5-Acetyl-N5-hydroxy-L-ornithine => Ferricrocin. 3 N5-Acetyl-N5-hydroxy-L-ornithine + 2 Glycine + L-Serine <=> Ferricrocin (R13750). Catalysed by ferricrocin synthase: THITE_62324.

[Heme biosynthesis, plants and bacteria, glutamate => heme (module M00121, partly present)]
1) L-Glutamate <=> L-Glutamyl-tRNA(Glu). tRNA(Glu) + L-Glutamate + ATP <=> L-Glutamyl-tRNA(Glu) + Diphosphate + AMP (R05578, EC 6.1.1.17). Catalysed by glutamyl-tRNA synthetase: THITE_2107803, THITE_2118397, THITE_2119173.
2) L-Glutamyl-tRNA(Glu) <=> (S)-4-Amino-5-oxopentanoate. Reaction R04109. No gene is listed for this step.
3) (S)-4-Amino-5-oxopentanoate <=> 5-Aminolevulinate. 5-Aminolevulinate <=> (S)-4-Amino-5-oxopentanoate (R02272, EC 5.4.3.8). Catalysed by glutamate-1-semialdehyde 2,1-aminomutase: THITE_2078396.
4) 5-Aminolevulinate <=> Porphobilinogen. Reaction R00036 (THITE_2106520), as in step 2 of module M00868.
5) Porphobilinogen <=> Hydroxymethylbilane. Reaction R00084 (THITE_2107735), as in step 3 of module M00868.
6) Hydroxymethylbilane <=> Uroporphyrinogen III. Reaction R03165 (THITE_2116724), as in step 4 of module M00868.
7) Uroporphyrinogen III <=> Coproporphyrinogen III. Reaction R03197 (THITE_2121815), as in step 5 of module M00868.
8) Coproporphyrinogen III <=> Protoporphyrinogen IX. Reaction R03220 (THITE_2156634), as in step 6 of module M00868.
9) Protoporphyrinogen IX <=> Protoporphyrin. Reaction R03222 (THITE_2121578), as in step 7 of module M00868.
10) Protoporphyrin <=> Heme. Reaction R00310 (THITE_2115418), as in step 8 of module M00868.

[Photorespiration (module M00532, partly present)]
1) D-Ribulose 1,5-bisphosphate <=> 2-Phosphoglycolate + 3-Phospho-D-glycerate. Reaction R03140. No gene is listed for this step.
2) 2-Phosphoglycolate <=> Glycolate. Reaction R01334. No gene is listed for this step.
3) Glycolate + Oxygen <=> Glyoxylate + Hydrogen peroxide. Reaction R00475. No gene is listed for this step.
4) Hydrogen peroxide <=> Oxygen. 2 Hydrogen peroxide <=> Oxygen + 2 H2O (R00009, EC 1.11.1.6). Catalysed by catalase: cat1 (THITE_42931).
5) From the product of step 3: Glyoxylate + L-Glutamate <=> 2-Oxoglutarate + Glycine. Glycine + 2-Oxoglutarate <=> Glyoxylate + L-Glutamate (R00372, EC 2.6.1.44). Catalysed by alanine-glyoxylate transaminase / serine-glyoxylate transaminase / serine-pyruvate transaminase: THITE_2123604.
Alternative to step 5: Glyoxylate => Glycine. L-Alanine + Glyoxylate <=> Pyruvate + Glycine (R00369, EC 2.6.1.44). Catalysed by alanine-glyoxylate transaminase / serine-glyoxylate transaminase / serine-pyruvate transaminase: THITE_2123604.
6) Glycine <=> L-Serine. 5,10-Methylenetetrahydrofolate + Glycine + H2O <=> Tetrahydrofolate + L-Serine (R00945, EC 2.1.2.1). Catalysed by glycine hydroxymethyltransferase: THITE_2111027, THITE_2117287.
7) L-Serine + Glyoxylate <=> Hydroxypyruvate + Glycine (R00588, EC 2.6.1.45). Catalysed by alanine-glyoxylate transaminase / serine-glyoxylate transaminase / serine-pyruvate transaminase: THITE_2123604.
8) Hydroxypyruvate <=> D-Glycerate. D-Glycerate + NAD+ <=> Hydroxypyruvate + NADH + H+ (R01388, EC 1.1.1.26). Catalysed by glyoxylate reductase: THITE_2116109.
9) D-Glycerate <=> 3-Phospho-D-glycerate. ATP + D-Glycerate <=> ADP + 3-Phospho-D-glycerate (R01514, EC 2.7.1.31). Catalysed by D-glycerate 3-kinase: THITE_2122738.
10) From the product of step 7: Glycine <=> Ammonia. Glycine + Tetrahydrofolate + NAD+ <=> 5,10-Methylenetetrahydrofolate + Ammonia + CO2 + NADH + H+ (R01221, EC 1.4.1.27). Catalysed by glycine cleavage system P protein (glycine dehydrogenase): THITE_2111253; dihydrolipoyl dehydrogenase: THITE_2116698; glycine cleavage system T protein (aminomethyltransferase): THITE_2113061; glycine cleavage system H protein: THITE_2107732.

[Siroheme biosynthesis, glutamyl-tRNA => siroheme (module M00846, partly present)]
1) L-Glutamyl-tRNA(Glu) <=> (S)-4-Amino-5-oxopentanoate. Reaction R04109. No gene is listed for this step.
2) (S)-4-Amino-5-oxopentanoate <=> 5-Aminolevulinate. Reaction R02272 (THITE_2078396), as in step 3 of module M00121.
3) 5-Aminolevulinate <=> Porphobilinogen. Reaction R00036 (THITE_2106520), as in step 2 of module M00868.
4) Porphobilinogen <=> Hydroxymethylbilane. Reaction R00084 (THITE_2107735), as in step 3 of module M00868.
5) Hydroxymethylbilane <=> Uroporphyrinogen III. Reaction R03165 (THITE_2116724), as in step 4 of module M00868.
6) Uroporphyrinogen III <=> Precorrin 2. 2 S-Adenosyl-L-methionine + Uroporphyrinogen III <=> 2 S-Adenosyl-L-homocysteine + Precorrin 2 (R03194, EC 2.1.1.107). Catalysed by uroporphyrin-III C-methyltransferase: THITE_34894.
7) Precorrin 2 <=> Sirohydrochlorin. Precorrin 2 + NAD+ <=> Sirohydrochlorin + NADH + H+ (R03947, EC 1.3.1.76). Catalysed by precorrin-2 dehydrogenase / sirohydrochlorin ferrochelatase: THITE_2116280.
8) Sirohydrochlorin <=> Siroheme. Siroheme + 2 H+ <=> Fe2+ + Sirohydrochlorin (R02864, EC 4.99.1.4). Catalysed by precorrin-2 dehydrogenase / sirohydrochlorin ferrochelatase: THITE_2116280.

[Riboflavin biosynthesis, plants and bacteria, GTP => riboflavin/FMN/FAD (module M00125, partly present)]
1) GTP <=> 2,5-Diamino-6-(5-phospho-D-ribosylamino)pyrimidin-4(3H)-one. GTP + 4 H2O <=> Formate + 2,5-Diamino-6-(5-phospho-D-ribosylamino)pyrimidin-4(3H)-one + 2 Orthophosphate (R00425, EC 3.5.4.25). Catalysed by GTP cyclohydrolase II: THITE_2169538.
2) 2,5-Diamino-6-(5-phospho-D-ribosylamino)pyrimidin-4(3H)-one <=> 5-Amino-6-(5'-phosphoribosylamino)uracil. Reaction R03459. No gene is listed for this step.
3) 5-Amino-6-(5'-phosphoribosylamino)uracil <=> 5-Amino-6-(5'-phospho-D-ribitylamino)uracil. Reaction R03458. No gene is listed for this step.
4) 5-Amino-6-(5'-phospho-D-ribitylamino)uracil <=> 5-Amino-6-(1-D-ribitylamino)uracil. Reaction R07280. No gene is listed for this step.
5) New starting compound: D-Ribulose 5-phosphate <=> L-3,4-Dihydroxybutan-2-one 4-phosphate. D-Ribulose 5-phosphate <=> L-3,4-Dihydroxybutan-2-one 4-phosphate + Formate (R07281, EC 4.1.99.12). Catalysed by 3,4-dihydroxy 2-butanone 4-phosphate synthase: THITE_2109828.
6) 5-Amino-6-(1-D-ribitylamino)uracil + L-3,4-Dihydroxybutan-2-one 4-phosphate <=> 6,7-Dimethyl-8-(D-ribityl)lumazine. 5-Amino-6-(1-D-ribitylamino)uracil + L-3,4-Dihydroxybutan-2-one 4-phosphate <=> 6,7-Dimethyl-8-(D-ribityl)lumazine + 2 H2O + Orthophosphate (R04457, EC 2.5.1.78). Catalysed by 6,7-dimethyl-8-ribityllumazine synthase: THITE_2113181.
7) 6,7-Dimethyl-8-(D-ribityl)lumazine <=> Riboflavin. 2 6,7-Dimethyl-8-(D-ribityl)lumazine <=> Riboflavin + 5-Amino-6-(1-D-ribitylamino)uracil (R00066, EC 2.5.1.9). Catalysed by riboflavin synthase: THITE_26819.
8) Riboflavin <=> FMN. ATP + Riboflavin <=> ADP + FMN (R00549, EC 2.7.1.26). Catalysed by riboflavin kinase: THITE_2142055.
9) FMN <=> FAD. ATP + FMN <=> Diphosphate + FAD (R00161, EC 2.7.7.2). Catalysed by FAD synthetase: THITE_2171095.

[Ornithine-ammonia cycle (module M00978, partly present)]
1) Ammonia <=> L-Glutamine. ATP + L-Glutamate + Ammonia <=> ADP + Orthophosphate + L-Glutamine (R00253, EC 6.3.1.2). Catalysed by glutamine synthetase: THITE_2111259, THITE_2170008, THITE_66942.
2) L-Glutamine <=> Carbamoyl phosphate. 2 ATP + L-Glutamine + HCO3- + H2O <=> 2 ADP + Orthophosphate + L-Glutamate + Carbamoyl phosphate (R00575, EC 6.3.5.5). Catalysed by carbamoyl-phosphate synthase large subunit: THITE_2112231; carbamoyl-phosphate synthase small subunit: THITE_2170362; carbamoyl-phosphate synthase / aspartate carbamoyltransferase: THITE_2115457.
3) Carbamoyl phosphate <=> L-Citrulline. Carbamoyl phosphate + L-Ornithine <=> Orthophosphate + L-Citrulline (R01398, EC 2.1.3.3). Catalysed by ornithine carbamoyltransferase: THITE_2124259.
4) L-Citrulline <=> N-(L-Arginino)succinate. ATP + L-Citrulline + L-Aspartate <=> AMP + Diphosphate + N-(L-Arginino)succinate (R01954, EC 6.3.4.5). Catalysed by argininosuccinate synthase: THITE_2124533.
5) N-(L-Arginino)succinate <=> L-Arginine. N-(L-Arginino)succinate <=> Fumarate + L-Arginine (R01086, EC 4.3.2.1). Catalysed by argininosuccinate lyase: THITE_2111107.
6) L-Arginine <=> CO2 + Ammonia. Reaction R13308. No gene is listed for this step.
